AGORA2 Staphylococcus aureus subsp aureus D139: ROS detoxification
Organism: Staphylococcus aureus subsp aureus D139
3 reactions and 8 genes.

1. Superoxide Dismutase, EC 1.15.1.1
   2 H+ + 2 superoxide => Hydrogen peroxide + O2  (cytosol)
   Genes: (SATG_RS04010 or SATG_RS10910) or (SATG_RS10910 or SATG_RS04010)

2. hydrogen peroxide reductase (thioredoxin), EC 1.11.1.7
   Hydrogen peroxide + Reduced thioredoxin => 2 H2O + Oxidized thioredoxin  (cytosol)
   Genes: SATG_RS07485 or SATG_RS07515 or SATG_RS16615 or SATG_RS08735 or SATG_RS13430

3. Hydrogen-Peroxide:Hydrogen-Peroxide Oxidoreductase Ec:1.11.1.6
   2 Hydrogen peroxide => 2 H2O + O2  (cytosol)
   Genes: SATG_RS09735

Genes: SATG_RS04010, SATG_RS10910, SATG_RS07485, SATG_RS07515, SATG_RS16615, SATG_RS08735, SATG_RS13430, SATG_RS09735